Limonene and pinene degradation in Bordetella avium (strain 197N)
Subsystem of Path2Models BMID000000141801, a genome-scale metabolic model of Bordetella avium (strain 197N). It holds 2 reactions and 3 genes.
The model assigns no subsystems; reactions are grouped by the KEGG pathway of their KEGG reaction, so a group may be only a fragment of its pathway. Arrows are two-way because the pipeline did not curate directions.

1. trans-2-Methyl-5-isopropylhexa-2,5-dienoyl-CoA hydro-lyase, EC 4.2.1.17
   3-Hydroxy-2,6-dimethyl-5-methylene-heptanoyl-CoA <=> trans-2-Methyl-5-isopropylhexa-2,5-dienoyl-CoA + H2O  (intracellular)
   Genes: BAV0710 or BAV3199 or BAV3222

2. cis-2-Methyl-5-isopropylhexa-2,5-dienoyl-CoA hydro-lyase, EC 4.2.1.17
   3-Hydroxy-2,6-dimethyl-5-methylene-heptanoyl-CoA <=> cis-2-Methyl-5-isopropylhexa-2,5-dienoyl-CoA + H2O  (intracellular)
   Genes: BAV0710 or BAV3199 or BAV3222

Genes: BAV0710, BAV3199, BAV3222